Terpenoid backbone biosynthesis in Streptococcus pneumoniae GA02714
Subsystem of AGORA2 Streptococcus pneumoniae GA02714, a genome-scale metabolic model of Streptococcus pneumoniae GA02714, version 2.01. It holds 9 reactions and 1 gene.

1. 1-deoxy-D-xylulose 5-phosphate synthase, EC 4.1.3.37
   Glyceraldehyde 3-phosphate + H+ + Pyruvate -> CO2 + 1-deoxy-D-xylulose 5-phosphate  (cytosol)

2. 1-deoxy-D-xylulose reductoisomerase, EC 1.1.1.267
   1-deoxy-D-xylulose 5-phosphate + H+ + NADPH -> 2-C-methyl-D-erythritol 4-phosphate + NADP+  (cytosol)

3. 2-C-methyl-D-erythritol 4-phosphate cytidylyltransferase, EC 2.7.7.60
   2-C-methyl-D-erythritol 4-phosphate + CTP + H+ -> 4-(cytidine 5-diphospho)-2-C-methyl-D-erythritol + Diphosphate  (cytosol)
   Genes: CN53_RS10000

4. 4-(cytidine 5-diphospho)-2-C-methyl-D-erythritol kinase, EC 2.7.1.148
   4-(cytidine 5-diphospho)-2-C-methyl-D-erythritol + ATP -> 2-phospho-4-(cytidine 5-diphospho)-2-C-methyl-D-erythritol + ADP + H+  (cytosol)

5. 2-C-methyl-D-erythritol 2,4-cyclodiphosphate synthase, EC 4.6.1.12
   2-phospho-4-(cytidine 5-diphospho)-2-C-methyl-D-erythritol -> 2-C-methyl-D-erythritol 2,4-cyclodiphosphate + CMP  (cytosol)

6. 2C-methyl-D-erythritol 2,4 cyclodiphosphate dehydratase, EC 1.17.7.1
   2-C-methyl-D-erythritol 2,4-cyclodiphosphate + NADH -> 1-hydroxy-2-methyl-2-(E)-butenyl 4-diphosphate + H2O + NAD+  (cytosol)

7. 1-hydroxy-2-methyl-2-(E)-butenyl 4-diphosphate reductase (dmpp), EC 1.17.1.2
   1-hydroxy-2-methyl-2-(E)-butenyl 4-diphosphate + H+ + NADH -> Dimethylallyl diphosphate + H2O + NAD+  (cytosol)

8. prenyl transferase, EC 2.5.1.30
   Farnesyl diphosphate + 4 Isopentenyl diphosphate -> all-trans-Heptaprenyl diphosphate + 4 Diphosphate  (cytosol)

9. all-trans-Heptaprenyltransferase, EC 2.5.1.90
   all-trans-Heptaprenyl diphosphate + Isopentenyl diphosphate -> all-trans-Octaprenyl diphosphate + Diphosphate  (cytosol)